A KEGG organism pathway
Organism: Aminobacter sp. MDW-2 (Prokaryotes > Bacteria > Alphaproteobacteria > Aminobacter)
Derived from the reference map by orthology, which does not show that the pathway is active here.
Only part of this genome's gene assignments is listed here.

Reactions:
- Sulfate => Adenylyl sulfate. ATP + Sulfate <=> Diphosphate + Adenylyl sulfate (R00529, EC 2.7.7.4). Catalysed by bifunctional enzyme CysN/CysC: cysN (H5P29_24645); sulfate adenylyltransferase subunit 2: cysD (H5P29_24650).

This pathway is Monobactam biosynthesis - Aminobacter sp. MDW-2.
KEGG pathway amiw00261
Class: Metabolism > Biosynthesis of other secondary metabolites

Monobactams are beta-lactam antibiotics containing a monocyclic beta-lactam nucleus, which is structurally different from penicillin and cephalosporin core structures with another fused ring. This diagram shows biosynthesis of nocardicin A, a naturally occurring monobactam, via the pentapeptide formed by condensation of L-4-hydroxyphenylglycine (L-pHPG), L-arginine and L-serine. Other naturally occurring monobactams are also shown but the biosynthetic pathway is not yet fully characterized. Sulfazecin and other 3-aminomonobactamic acid derivatives are derived from serine or threonine, and tabtoxinine-beta-lactam is a phytotoxin. Aztreonam, a synthetic monobactam originally isolated as SQ 26,180 from Chromobacterium violaceum, is the first clinically used monobactam.
